AraGEM2010_copy (LucianaMartins26/DielModels): Primary bile acid biosynthesis
Organism: Arabidopsis thaliana
4 reactions and 3 genes.
The model file names no subsystems; reactions are grouped by the subsystem or pathway that their identifiers have in BiGG, VMH, KEGG or MetaCyc, so a group may be only a fragment of its pathway.

reaction | equation | compartment | EC | gene rule | PMID
R03719_c_Day: acetyl-CoA C-acyltransferase, putative / 3-ketoacyl-CoA thiolase, putative | 3alpha,7alpha,12alpha-Trihydroxy-5beta-24-oxocholestanoyl-CoA + CoA_c → Choloyl-CoA + Propanoyl-CoA | c_Day | - | PKT4 [AT1G04710] or PKT3 [AT2G33150] or KAT5 [AT5G48880] | -
R04811_c_Day: acetyl-CoA C-acyltransferase, putative / 3-ketoacyl-CoA thiolase, putative | 3alpha,7alpha-Dihydroxy-5beta-24-oxocholestanoyl-CoA + CoA_c → Chenodeoxyglycocholoyl-CoA + Propanoyl-CoA | c_Day | - | PKT4 [AT1G04710] or PKT3 [AT2G33150] or KAT5 [AT5G48880] | -
R03719_c_Night: acetyl-CoA C-acyltransferase, putative / 3-ketoacyl-CoA thiolase, putative | 3alpha,7alpha,12alpha-Trihydroxy-5beta-24-oxocholestanoyl-CoA + CoA_c → Choloyl-CoA + Propanoyl-CoA | c_Night | - | PKT4 [AT1G04710] or PKT3 [AT2G33150] or KAT5 [AT5G48880] | -
R04811_c_Night: acetyl-CoA C-acyltransferase, putative / 3-ketoacyl-CoA thiolase, putative | 3alpha,7alpha-Dihydroxy-5beta-24-oxocholestanoyl-CoA + CoA_c → Chenodeoxyglycocholoyl-CoA + Propanoyl-CoA | c_Night | - | PKT4 [AT1G04710] or PKT3 [AT2G33150] or KAT5 [AT5G48880] | -

Genes: PKT4, PKT3, KAT5